A KEGG organism pathway
Organism: Cedecea neteri ND14a (Prokaryotes > Bacteria > Enterobacteria > Cedecea)
Derived from the reference map by orthology, which does not show that the pathway is active here.

## Reaction sequence 1
1. Phosphatidate => CDP-diacylglycerol. CTP + Phosphatidate <=> Diphosphate + CDP-diacylglycerol (R01799, EC 2.7.7.41). Catalysed by phosphatidate cytidylyltransferase: cdsA (LH86_09355).
2. CDP-diacylglycerol => Phosphatidylserine. CDP-diacylglycerol + L-Serine <=> CMP + Phosphatidylserine (R01800, EC 2.7.8.8). Catalysed by CDP-diacylglycerol---serine O-phosphatidyltransferase: pssA (LH86_00290).
3. Phosphatidylserine => Phosphatidylethanolamine. Phosphatidylserine <=> Phosphatidylethanolamine + CO2 (R02055, EC 4.1.1.65). Catalysed by phosphatidylserine decarboxylase: psd (LH86_07485).

## Further reactions
- 1,2-Diacyl-sn-glycerol => Phosphatidate. ATP + 1,2-Diacyl-sn-glycerol <=> ADP + Phosphatidate (R02240, EC 2.7.1.107). Catalysed by diacylglycerol kinase (ATP): LH86_06625.
- Phosphatidylcholine => 1-Acyl-sn-glycero-3-phosphocholine. Phosphatidylcholine + H2O <=> 1-Acyl-sn-glycero-3-phosphocholine + Fatty acid (R01315, EC 3.1.1.4). Catalysed by phospholipase A1/A2: LH86_06095.
- Phosphatidylcholine => 2-Acyl-sn-glycero-3-phosphocholine. Phosphatidylcholine + H2O <=> 2-Acyl-sn-glycero-3-phosphocholine + Fatty acid (R01316, EC 3.1.1.32). Catalysed by phospholipase A1/A2: LH86_06095.
- sn-Glycero-3-phosphocholine => sn-Glycerol 3-phosphate + Choline. sn-Glycero-3-phosphocholine + H2O <=> Choline + sn-Glycerol 3-phosphate (R01030, EC 3.1.4.46). Catalysed by glycerophosphoryl diester phosphodiesterase: ugpQ (LH86_03940), glpQ (LH86_20050).
- sn-Glycerol 3-phosphate <=> Glycerone phosphate. sn-Glycerol 3-phosphate + NAD+ <=> Glycerone phosphate + NADH + H+ (R00842, EC 1.1.1.94). Catalysed by glycerol-3-phosphate dehydrogenase (NAD(P)+): LH86_05600.
- 1-Acyl-sn-glycerol 3-phosphate => Phosphatidate. Phosphatidate + CoA <=> 1-Acyl-sn-glycerol 3-phosphate + Acyl-CoA (R02241, EC 2.3.1.51). Catalysed by 1-acyl-sn-glycerol-3-phosphate acyltransferase: LH86_02135.
- sn-Glycerol 3-phosphate <=> Glycerone phosphate. sn-Glycerol 3-phosphate + NADP+ <=> Glycerone phosphate + NADPH + H+ (R00844, EC 1.1.1.94). Catalysed by glycerol-3-phosphate dehydrogenase (NAD(P)+): LH86_05600.
- sn-Glycerol 3-phosphate <=> Glycerone phosphate. sn-Glycerol 3-phosphate + FAD <=> Glycerone phosphate + FADH2 (R00848, EC 1.1.5.3). Catalysed by glycerol-3-phosphate dehydrogenase: glpD (LH86_03840), LH86_20060; glycerol-3-phosphate dehydrogenase subunit B: LH86_20065; glycerol-3-phosphate dehydrogenase subunit C: glpC (LH86_20070).
- sn-Glycerol 3-phosphate => 1-Acyl-sn-glycerol 3-phosphate. sn-Glycerol 3-phosphate + Acyl-CoA <=> 1-Acyl-sn-glycerol 3-phosphate + CoA (R00851, EC 2.3.1.15). Catalysed by glycerol-3-phosphate O-acyltransferase: LH86_06620.
- sn-Glycerol 3-phosphate => 1-Acyl-sn-glycerol 3-phosphate. Acyl phosphate + sn-Glycerol 3-phosphate <=> 1-Acyl-sn-glycerol 3-phosphate + Orthophosphate (R12241, EC 2.3.1.275). Catalysed by acyl phosphate:glycerol-3-phosphate acyltransferase: LH86_08370.
- Phosphatidylserine => 2-Acyl-sn-glycero-3-phosphoserine. Phosphatidylserine + H2O <=> 2-Acyl-sn-glycero-3-phosphoserine + Fatty acid (R04034, EC 3.1.1.32). Catalysed by phospholipase A1/A2: LH86_06095.
- Phosphatidylethanolamine => 1-Acyl-sn-glycero-3-phosphoethanolamine. Phosphatidylethanolamine + H2O <=> 1-Acyl-sn-glycero-3-phosphoethanolamine + Fatty acid (R02053, EC 3.1.1.4). Catalysed by phospholipase A1/A2: LH86_06095.
- sn-Glycero-3-phosphoethanolamine => Ethanolamine + sn-Glycerol 3-phosphate. sn-Glycero-3-phosphoethanolamine + H2O <=> Ethanolamine + sn-Glycerol 3-phosphate (R01470, EC 3.1.4.46). Catalysed by glycerophosphoryl diester phosphodiesterase: ugpQ, glpQ.
- Phosphatidylethanolamine => 2-Acyl-sn-glycero-3-phosphoethanolamine. Phosphatidylethanolamine + H2O <=> 2-Acyl-sn-glycero-3-phosphoethanolamine + Fatty acid (R02054, EC 3.1.1.32). Catalysed by phospholipase A1/A2: LH86_06095.
- 2-Acyl-sn-glycero-3-phosphoethanolamine => Phosphatidylethanolamine. Acyl-[acyl-carrier protein] + 2-Acyl-sn-glycero-3-phosphoethanolamine <=> Acyl-carrier protein + Phosphatidylethanolamine (R04864, EC 2.3.1.40). Catalysed by acyl-[acyl-carrier-protein]-phospholipid O-acyltransferase / long-chain-fatty-acid--[acyl-carrier-protein] ligase: LH86_01375.
- CDP-diacylglycerol => Phosphatidate. CDP-diacylglycerol + H2O <=> CMP + Phosphatidate (R01797, EC 3.6.1.26). Catalysed by CDP-diacylglycerol pyrophosphatase: LH86_08425, LH86_16255.
- CDP-diacylglycerol => Phosphatidylglycerophosphate. CDP-diacylglycerol + sn-Glycerol 3-phosphate <=> CMP + Phosphatidylglycerophosphate (R01801, EC 2.7.8.5). Catalysed by CDP-diacylglycerol---glycerol-3-phosphate 3-phosphatidyltransferase: LH86_18350.
- Phosphatidylglycerophosphate => Phosphatidylglycerol. Phosphatidylglycerophosphate + H2O <=> Phosphatidylglycerol + Orthophosphate (R02029, EC 3.1.3.27). Catalysed by phosphatidylglycerophosphatase B: LH86_16930; phosphatidylglycerophosphatase C: LH86_00910, LH86_21900.
- Phosphatidylglycerol => Cardiolipin. 2 Phosphatidylglycerol <=> Cardiolipin + Glycerol (R07390, EC 2.7.8.-). Catalysed by cardiolipin synthase A/B: cls (LH86_17160).

## Other genes on the map
- LH86_06115: lysophospholipase L2 [K01048; EC 3.1.1.5]

## Compounds on the reference map, across all species
Acyl-CoA; L-Serine; Acetaldehyde; sn-Glycerol 3-phosphate; Glycerone phosphate; Choline; Phosphatidylcholine; Ethanolamine; CDP-diacylglycerol; CDP-choline; Phosphatidylglycerol; Ethanolamine phosphate; Phosphatidylethanolamine; Phosphatidate; CDP-glycerol; CDP-ethanolamine; Choline phosphate; sn-Glycerol 1-phosphate; 1,2-Diacyl-sn-glycerol; sn-Glycero-3-phosphocholine; 1-Acyl-sn-glycerol 3-phosphate; 1-Phosphatidyl-D-myo-inositol; N-Methylethanolamine phosphate; sn-Glycero-3-phosphoethanolamine; Phosphatidyl-N-methylethanolamine; Acetylcholine; Phosphatidylserine; Acylglycerone phosphate; 1-Acylglycerophosphoinositol; L-Serine-phosphoethanolamine; Phosphatidylglycerophosphate; 2-Acyl-sn-glycerol 3-phosphate; 1-Acyl-sn-glycero-3-phosphocholine; 2-Acyl-sn-glycero-3-phosphocholine; Phosphatidyl-N-dimethylethanolamine; 1-Acyl-sn-glycero-3-phosphoethanolamine; 3-(O-Geranylgeranyl)-sn-glycerol 1-phosphate; 2,3-Bis-(O-geranylgeranyl)-sn-glycerol 1-phosphate; 2-Acyl-sn-glycero-3-phosphoethanolamine; 2-Acyl-sn-glycero-3-phosphoserine; Aminoacyl-phosphatidylglycerol; Cardiolipin; Triethanolamine; Diethanolamine; Phosphodimethylethanolamine; CDP-2,3-bis-(O-geranylgeranyl)-sn-glycerol; 1-Acyl-sn-glycero-3-phosphoserine; 1-Acyl-sn-glycero-3-phosphoglycerol; Monolysocardiolipin; Diacylglycerylhomoserine; Diacylglyceryl-N,N,N-trimethylhomoserine; 2,3-Bis-(O-geranylgeranyl)-sn-glycero-1-phospho-L-serine; 2,3-Bis-(O-phytanyl)-sn-glycerol 1-phosphate; Heptaprenylglyceryl phosphate; Heptaprenylglycerol; Diacetylheptaprenylglycerol

The pathway described above: Glycerophospholipid metabolism - Cedecea neteri ND14a
KEGG pathway cen00564
Class: Metabolism > Lipid metabolism

## Modules complete in this genome
- Phosphatidylethanolamine (PE) biosynthesis, PA => PS => PE (M00093)

## Related pathways
- Glycolysis / Gluconeogenesis; Glycine, serine and threonine metabolism; Glycerolipid metabolism; Inositol phosphate metabolism; Ether lipid metabolism; Pyruvate metabolism
